One subsystem of Gut microbiome atlas model msp_0893, a genome-scale metabolic model of Faecalibacterium prausnitzii 2 (metagenomic species pangenome msp_0893): 10 reactions.
The model file names no subsystems; reactions are grouped by the subsystem or pathway that their identifiers have in BiGG, VMH, KEGG or MetaCyc, so a group may be only a fragment of its pathway.

- ATP + Glycerone => ADP + Glycerone-phosphate in the cytosol. ATP:glycerone phosphotransferase (EC 2.7.1.29), no gene assigned.
- NADH + H+ + D-Glyceraldehyde => NAD + Glycerol in the cytosol. Glycerol:NAD+ oxidoreductase (EC 1.1.1.1, 1.1.1.2, 1.1.1.21, 1.1.1.72), no gene assigned.
- ATP + Glycerol => ADP + Glycerol-3-phosphate in the cytosol. ATP:glycerol 3-phosphotransferase (EC 2.7.1.30), no gene assigned.
- Glycerol-3-phosphate + Acyl-CoA => CoA + 1-Acyl-sn-glycerol 3-phosphate in the cytosol. acyl-CoA:sn-glycerol-3-phosphate 1-O-acyltransferase (EC 2.3.1.15), no gene assigned.
- 1-Acyl-sn-glycerol 3-phosphate + Acyl-CoA => CoA + 1,2-diacyl-sn-glycerol 3-phosphate in the cytosol. 1-acylglycerol-3-phosphate O-acyltransferase (EC 2.3.1.51), no gene assigned.
- NADPH + H+ + D-Glyceraldehyde => NADP + Glycerol in the cytosol. Glycerol:NADP+ oxidoreductase (EC 1.1.1.1, 1.1.1.2, 1.1.1.21, 1.1.1.72), no gene assigned.
- ATP + 1,2-Diacyl-sn-glycerol => ADP + 1,2-diacyl-sn-glycerol 3-phosphate in the cytosol. ATP:1,2-diacylglycerol 3-phosphotransferase (EC 2.7.1.107), no gene assigned.
- H2O + 1,2-Diacyl-sn-glycerol => Carboxylic acid + H+ + Glyceride in the cytosol. 1,2-Diacyl-sn-glycerol acylhydrolase (EC 3.1.1.3, 3.1.1.79), no gene assigned.
- H2O + Glyceride => Carboxylic acid + H+ + Glycerol in the cytosol. Glycerol-ester acylhydrolase (EC 3.1.1.23, 3.1.1.79), no gene assigned.
- H2O + DGDG => Galactose + MGDG in the cytosol. Digalactosyl-diacylglycerol galactohydrolase (EC 3.2.1.22), no gene assigned.

Subsystem: Glycerolipid metabolism